One subsystem of AGORA 1.03 Cellulosimicrobium cellulans J36, a genome-scale metabolic model of Cellulosimicrobium cellulans J36: 10 reactions and 7 genes.

1. 5-Hydroxy-L-Tryptophan Decarboxy-Lyase, EC 4.1.1.28
   5-hydroxy-L-tryptophan + H+ => CO2 + serotonin(1+)  (cytosol)
   Genes: g.216424.CDS.2907

2. 5-Hydroxykynurenamine Decarboxy-Lyase, EC 4.1.1.28
   5-hydroxykynurenine + H+ => 5-Hydroxykynurenamine + CO2  (cytosol)
   Genes: g.216424.CDS.2907

3. Acetyl Coenzyme A C-Acetyltransferase, EC 2.3.1.9
   2 Acetyl-CoA <=> Acetoacetyl-CoA + CoA  (cytosol)
   Genes: g.216424.CDS.3097 or g.216424.CDS.3097

4. anthranilate synthase, EC 4.1.3.27
   chorismate + L-glutamine => anthranilate + L-glutamate(1-) + H+ + pyruvate  (cytosol)
   Genes: (unknown gene and g.216424.CDS.2643) or g.216424.CDS.2642

5. anthranilate synthase 2, EC 4.1.3.27
   chorismate + Ammonium => anthranilate + H2O + H+ + pyruvate  (cytosol)
   Genes: (unknown gene and g.216424.CDS.2643) or g.216424.CDS.2642

6. indole-3-glycerol-phosphate synthase, EC 4.1.1.48
   1-(2-Carboxyphenylamino)-1-deoxy-D-ribulose 5-phosphate + H+ => C-(3-Indolyl)-glycerol 3-phosphate + CO2 + H2O  (cytosol)
   Genes: g.216424.CDS.1191

7. tryptophan synthase (indoleglycerol phosphate), EC 4.2.1.20
   C-(3-Indolyl)-glycerol 3-phosphate + L-serine => Glyceraldehyde 3-phosphate + H2O + L-tryptophan  (cytosol)
   Genes: (unknown gene and g.216424.CDS.1052) or g.216424.CDS.1785

8. L-Tryptophan Decarboxy-Lyase, EC 4.1.1.28
   H+ + L-tryptophan => CO2 + tryptaminium  (cytosol)
   Genes: g.216424.CDS.2907

9. tryptophan synthase (indoleglycerol phosphate), EC 4.1.2.8, 4.2.1.20
   C-(3-Indolyl)-glycerol 3-phosphate => Glyceraldehyde 3-phosphate + Indole  (cytosol)
   Genes: (unknown gene and g.216424.CDS.1052) or g.216424.CDS.1785

10. tryptophan synthase (indole), EC 4.2.1.122, 4.2.1.20
   Indole + L-serine => H2O + L-tryptophan  (cytosol)
   Genes: (g.216424.CDS.1052 and unknown gene) or g.216424.CDS.1785

Genes: g.216424.CDS.2907, g.216424.CDS.3097, g.216424.CDS.2643, g.216424.CDS.2642, g.216424.CDS.1191, g.216424.CDS.1052, g.216424.CDS.1785

Subsystem: Tryptophan metabolism